Oscillatoria-nigro-viridis (paromita98/RECONSTRUCTION-OF-GENOME-SCALE-METABOLIC-MODEL): glucosinolate biosynthesis from hexahomomethionine
Organism: an organism or community that the file does not name
7 reactions and 2 genes.

1. L-Cysteine hydrogen-sulfide-lyase (deaminating; pyruvate-forming), EC 4.4.1.1, 4.4.1.28
   H2O + L-Cysteine → H+ + NH3 + Pyruvate + H2S  (cytosol)
   Genes: NC_019729_1_3553033_3553962 or NC_019729_1_5587316_5586384
   KEGG R00782; MetaNetX MNXR96994

2. L-Cystine L-Cysteine-lyase (deaminating), EC 4.4.1.13, 4.4.1.6, 4.4.1.8
   H2O + L-Cystine ⇌ NH3 + Pyruvate + Thiocysteine  (cytosol)
   KEGG R02408; MetaNetX MNXR96943

3. Cystathionine L-homocysteine-lyase (deaminating), EC 4.4.1.13, 4.4.1.6, 4.4.1.8
   H2O + Cystathionine → NH3 + Pyruvate + Homocysteine  (cytosol)

4. Selenocystathionine L-homocysteine-lyase (deaminating), EC 4.4.1.13, 4.4.1.6, 4.4.1.8
   H2O + Selenocystathionine → NH3 + Pyruvate + Selenohomocysteine  (cytosol)
   KEGG R04941; MetaNetX MNXR104316

5. S-Alkyl-L-cysteine alkylthiol-lyase (deaminating), EC 4.4.1.13, 4.4.1.6, 4.4.1.8
   H2O + H+ + S-Alkyl-L-cysteine → NH3 + Pyruvate + Alkyl thiol  (cytosol)
   KEGG R02953; MetaNetX MNXR107849

6. RS-CH2-CH(NH3+)COO- thiol-lyase (deaminating), EC 4.4.1.13, 4.4.1.6, 4.4.1.8
   H2O + H+ + S-Aryl-L-cysteine → NH3 + Pyruvate + RSH  (cytosol)
   KEGG R03528; MetaNetX MNXR108231

7. L-cystathionine L-homocysteine-lyase (deaminating; pyruvate-forming), EC 4.4.1.13, 4.4.1.6, 4.4.1.8
   H2O + (2R)-2-azaniumyl-4-{[(2R)-2-azaniumyl-2-carboxylatoethyl]sulfanyl}butanoate → NH3 + Pyruvate + Homocysteine  (cytosol)